modelSCE_Inulinase (edkerk/pcSecYeastSpecies): Reactions with no subsystem (part 56 of 128)
Organism: Saccharomyces cerevisiae S288C
21267 reactions and 874 genes.

- YMR264W_misf → YMR264W_misf2 in the endoplasmic reticulum. YMR264W_cycle_accumulation, no gene assigned.
- 50 H2O + 50 ATP + YMR264W_misf2 → 50 H+ + 50 phosphate + 50 ADP + YMR264W_misfolding_acc in the endoplasmic reticulum. YMR264W cycle accumulation sec acc kar2p complex, no gene assigned.
- YMR264W_misf_G6 → YMR264W_misfolding in the cytoplasm. YMR264W ERAD sec Dsk2p Rad23p Uba1p complex, no gene assigned.
- YMR264W_misfolding → YMR264W_subunit in the cytoplasm. YMR264W_degradation_misfolding_c, no gene assigned.
- 236 H2O + 236 ATP + YMR264W_subunit → 236 H+ + 236 phosphate + 14 L-glutamate + 5 L-methionine + 13 L-alanine + 11 L-glutamine + 236 ADP + 10 L-aspartate + 13 L-glycine + 13 L-arginine + 16 L-asparagine + 12 L-serine + L-cysteine + 5 L-histidine + 3 L-isoleucine + 10 L-proline + 10 L-threonine + L-tryptophan + 2 L-tyrosine + 18 L-leucine + 8 L-lysine + 8 L-phenylalanine + 10 L-valine in the cytoplasm. r_YMR264W_subunit_degradation, no gene assigned.
- H2O + GTP + YMR264W → H+ + phosphate + GDP + YMR264W_COP_coated in the endoplasmic reticulum. YMR264W_COPII_TransM_ERGL1B_sec_Sec12p_Sar1p_Sec23p_Sec24p_Bet1p_Bos1p_complex Pre budding complex forming for soluble proteins, no gene assigned.
- YMR264W → YMR264W_mature in the Golgi. YMR264W Mature, no gene assigned.
- YMR276W_peptide → YMR276W_folding in the nucleus. YMR276W folding into n, no gene assigned.
- YMR276W_folding → YMR276W_misfolding in the nucleus. YMR276W Misfolding, no gene assigned.
- YMR276W_misfolding → YMR276W_subunit in the nucleus. YMR276W Misfolding, no gene assigned.
- YMR276W_folding [nucleus] + YEL037C_folding [cytoplasm] + YJL001W_folding [cytoplasm] + YOR157C_folding [cytoplasm] + YER094C_folding [cytoplasm] + YER012W_folding [cytoplasm] + YPR103W_folding [cytoplasm] + YBL041W_folding [cytoplasm] + YFR050C_folding [cytoplasm] + YGL011C_folding [cytoplasm] + YML092C_folding [cytoplasm] + YGR135W_folding [cytoplasm] + YOL038W_folding [cytoplasm] + YGR253C_folding [cytoplasm] + YMR314W_folding [cytoplasm] + YOR362C_folding [cytoplasm] + YDL097C_folding [cytoplasm] + YDL147W_folding [cytoplasm] + YDR363W_A_folding [cytoplasm] + YDR427W_folding [cytoplasm] + YER021W_folding [cytoplasm] + YFR004W_folding [cytoplasm] + YFR052W_folding [cytoplasm] + YOR261C_folding [cytoplasm] + YPR108W_folding [cytoplasm] + YKL145W_folding [cytoplasm] + YDL007W_folding [cytoplasm] + YDR394W_folding [cytoplasm] + YOR259C_folding [cytoplasm] + YOR117W_folding [cytoplasm] + YGL048C_folding [cytoplasm] + YHR027C_folding [cytoplasm] + YIL075C_folding [cytoplasm] + YHR200W_folding [cytoplasm] + YLR421C_folding [cytoplasm] + YER143W_folding [cytoplasm] + YFR010W_folding [cytoplasm] + YBR082C_folding [cytoplasm] + YFL007W_folding [cytoplasm] + YGL141W_folding [cytoplasm] + YKL010C_folding [nucleus] + YHL030W_folding [cytoplasm] → Mach_proteasome_complex [cytoplasm]. Mach_proteasome_complex_formation, no gene assigned.
- 23 H2O + 23 ATP + YNL287W → 23 H+ + 23 phosphate + 23 ADP + YNL287W_misf in the endoplasmic reticulum. YNL287W ERAD misfold sec Kar2p complex, no gene assigned.
- YNL287W_misf → YNL287W_misf_G1 in the endoplasmic reticulum. YNL287W_ERAD2B, no gene assigned.
- YNL287W_misf_G1 → YNL287W_misf_G2 in the endoplasmic reticulum. YNL287W_ER no real function3, no gene assigned.
- YNL287W_misf_G2 → YNL287W_misf_G3 in the endoplasmic reticulum. YNL287W_ER no real function4, no gene assigned.
- YNL287W_misf_G3 → YNL287W_misf_G4 in the endoplasmic reticulum. YNL287W_GPImisfoldII, no gene assigned.
- YNL287W_misf_G4 → YNL287W_misf_G5 in the endoplasmic reticulum. YNL287W_Survaliancecplx formation of misfoled protein_Yos9p_Hrd3p_Hrd1p_Usa1p_Der1p, no gene assigned.
- YNL287W_misf → YNL287W_misf2 in the endoplasmic reticulum. YNL287W_cycle_accumulation, no gene assigned.
- 230 H2O + 230 ATP + YNL287W_misf2 → 230 H+ + 230 phosphate + 230 ADP + YNL287W_misfolding_acc in the endoplasmic reticulum. YNL287W cycle accumulation sec acc kar2p complex, no gene assigned.
- YNL287W_misf_G6 → YNL287W_misfolding in the cytoplasm. YNL287W ERAD sec Dsk2p Rad23p Uba1p complex, no gene assigned.
- YNL287W_misfolding → YNL287W_subunit in the cytoplasm. YNL287W_degradation_misfolding_c, no gene assigned.
- 1215 H2O + 1215 ATP + YNL287W_subunit → 1215 H+ + 1215 phosphate + 69 L-glutamate + 13 L-methionine + 63 L-alanine + 35 L-glutamine + 1215 ADP + 59 L-aspartate + 25 L-glycine + 35 L-arginine + 58 L-asparagine + 97 L-serine + 11 L-cysteine + 14 L-histidine + 68 L-isoleucine + 34 L-proline + 53 L-threonine + 2 L-tryptophan + 23 L-tyrosine + 111 L-leucine + 59 L-lysine + 49 L-phenylalanine + 58 L-valine in the cytoplasm. r_YNL287W_subunit_degradation, no gene assigned.
- H2O + GTP + YNL287W → H+ + phosphate + GDP + YNL287W_COP_coated in the endoplasmic reticulum. YNL287W_s_COPII_normal_ERGL1A_sec_Sec12p_Sar1p_Sec23p_Sec24p_Erv29p_Bet1p_Bos1p_complex Pre budding complex forming for soluble proteins, no gene assigned.
- YNL287W → YNL287W_mature in the Golgi. YNL287W Mature, no gene assigned.
- 16 H2O + 16 ATP + YNR006W → 16 H+ + 16 phosphate + 16 ADP + YNR006W_misf in the endoplasmic reticulum. YNR006W ERAD misfold sec Kar2p complex, no gene assigned.
- YNR006W_misf → YNR006W_misf_G1 in the endoplasmic reticulum. YNR006W_ERAD2B, no gene assigned.
- YNR006W_misf_G1 → YNR006W_misf_G2 in the endoplasmic reticulum. YNR006W_ER no real function3, no gene assigned.
- YNR006W_misf_G2 → YNR006W_misf_G3 in the endoplasmic reticulum. YNR006W_ER no real function4, no gene assigned.
- YNR006W_misf_G3 → YNR006W_misf_G4 in the endoplasmic reticulum. YNR006W_GPImisfoldII, no gene assigned.
- YNR006W_misf_G4 → YNR006W_misf_G5 in the endoplasmic reticulum. YNR006W_Survaliancecplx formation of misfoled protein_Yos9p_Hrd3p_Hrd1p_Usa1p_Der1p, no gene assigned.
- YNR006W_misf → YNR006W_misf2 in the endoplasmic reticulum. YNR006W_cycle_accumulation, no gene assigned.
- 160 H2O + 160 ATP + YNR006W_misf2 → 160 H+ + 160 phosphate + 160 ADP + YNR006W_misfolding_acc in the endoplasmic reticulum. YNR006W cycle accumulation sec acc kar2p complex, no gene assigned.
- YNR006W_misf_G6 → YNR006W_misfolding in the cytoplasm. YNR006W ERAD sec Dsk2p Rad23p Uba1p complex, no gene assigned.
- YNR006W_misfolding → YNR006W_subunit in the cytoplasm. YNR006W_degradation_misfolding_c, no gene assigned.
- 808 H2O + 808 ATP + YNR006W_subunit → 808 H+ + 808 phosphate + 64 L-glutamate + 12 L-methionine + 30 L-alanine + 40 L-glutamine + 808 ADP + 39 L-aspartate + 11 L-glycine + 33 L-arginine + 30 L-asparagine + 68 L-serine + 10 L-cysteine + 12 L-histidine + 37 L-isoleucine + 48 L-proline + 27 L-threonine + 2 L-tryptophan + 19 L-tyrosine + 52 L-leucine + 47 L-lysine + 12 L-phenylalanine + 30 L-valine in the cytoplasm. r_YNR006W_subunit_degradation, no gene assigned.
- H2O + GTP + YNR006W → H+ + phosphate + GDP + YNR006W_COP_coated in the endoplasmic reticulum. YNR006W_s_COPII_normal_ERGL1A_sec_Sec12p_Sar1p_Sec23p_Sec24p_Erv29p_Bet1p_Bos1p_complex Pre budding complex forming for soluble proteins, no gene assigned.
- YNR006W → YNR006W_mature in the Golgi. YNR006W Mature, no gene assigned.
- YNR026C_misfolding → YNR026C_subunit in the cytoplasm. YNR026C_degradation_misfolding_c, no gene assigned.
- 585 H2O + 585 ATP + YNR026C_subunit → 585 H+ + 585 phosphate + 22 L-glutamate + 7 L-methionine + 28 L-alanine + 8 L-glutamine + 585 ADP + 33 L-aspartate + 26 L-glycine + 10 L-arginine + 28 L-asparagine + 45 L-serine + 3 L-cysteine + 11 L-histidine + 39 L-isoleucine + 9 L-proline + 41 L-threonine + L-tryptophan + 11 L-tyrosine + 36 L-leucine + 39 L-lysine + 21 L-phenylalanine + 33 L-valine in the cytoplasm. r_YNR026C_subunit_degradation, no gene assigned.
- 2 GDP-alpha-D-mannose + YNR026C_M8 → 2 GDP + YNR026C_M8_GNG_G1 in the Golgi. YNR026C M8 GLNG Golgi N linked glycosylation I sec Och1p complex, no gene assigned.
- 18 GDP-alpha-D-mannose + YNR026C_M8_GNG_G1 → 18 GDP + YNR026C_M8_GNG_G2 in the Golgi. YNR026C M8 GLNG Golgi N linked glycosylation II sec MPOLI complex, no gene assigned.
- 60 GDP-alpha-D-mannose + YNR026C_M8_GNG_G2 → 60 GDP + YNR026C_M8_GNG_G3 in the Golgi. YNR026C M8 GLNG Golgi N linked glycosylation III sec MPoLII complex, no gene assigned.
- 2 GDP-alpha-D-mannose + YNR026C_M8_GNG_G3 → 2 GDP + YNR026C_M8_GNG_G4 in the Golgi. YNR026C M8 GLNG Golgi N linked glycosylation II sec Mnn1p Mnn2p Mnn5p complex, no gene assigned.
- YNR026C_M8_GNG_G4 → YNR026C_M8_GNG_G4_mature in the Golgi. YNR026C_M8_GNG_G4 Mature, no gene assigned.
- 14 H2O + 14 ATP + YOL013C → 14 H+ + 14 phosphate + 14 ADP + YOL013C_misf in the endoplasmic reticulum. YOL013C ERAD misfold sec Kar2p complex, no gene assigned.
- YOL013C_misf → YOL013C_misf_G1 in the endoplasmic reticulum. YOL013C_ERAD2B, no gene assigned.
- YOL013C_misf_G1 → YOL013C_misf_G2 in the endoplasmic reticulum. YOL013C_ER no real function3, no gene assigned.
- YOL013C_misf_G2 → YOL013C_misf_G3 in the endoplasmic reticulum. YOL013C_ER no real function4, no gene assigned.
- YOL013C_misf_G3 → YOL013C_misf_G4 in the endoplasmic reticulum. YOL013C_GPImisfoldII, no gene assigned.
- YOL013C_misf_G4 → YOL013C_misf_G5 in the endoplasmic reticulum. YOL013C sec Cue1p Ubc6p Ubc7p Hrd1p Hrd3p Der1p complex, no gene assigned.
- YOL013C_misf_G4 → YOL013C_misf_G5 in the endoplasmic reticulum. YOL013C_ERADM2_sec_Cue1p_Ubc6p_Ubc7p_Doa10p_complex, no gene assigned.
- YOL013C_misf → YOL013C_misf2 in the endoplasmic reticulum. YOL013C_cycle_accumulation, no gene assigned.
- 140 H2O + 140 ATP + YOL013C_misf2 → 140 H+ + 140 phosphate + 140 ADP + YOL013C_misfolding_acc in the endoplasmic reticulum. YOL013C cycle accumulation sec acc kar2p complex, no gene assigned.
- YOL013C_misf_G6 → YOL013C_misfolding in the cytoplasm. YOL013C ERAD sec Dsk2p Rad23p Uba1p complex, no gene assigned.
- YOL013C_misfolding → YOL013C_subunit in the cytoplasm. YOL013C_degradation_misfolding_c, no gene assigned.
- 689 H2O + 689 ATP + YOL013C_subunit → 689 H+ + 689 phosphate + 26 L-glutamate + 14 L-methionine + 13 L-alanine + 26 L-glutamine + 689 ADP + 36 L-aspartate + 17 L-glycine + 19 L-arginine + 32 L-asparagine + 41 L-serine + 9 L-cysteine + 14 L-histidine + 40 L-isoleucine + 18 L-proline + 50 L-threonine + 9 L-tryptophan + 12 L-tyrosine + 68 L-leucine + 26 L-lysine + 32 L-phenylalanine + 29 L-valine in the cytoplasm. r_YOL013C_subunit_degradation, no gene assigned.
- H2O + GTP + YOL013C → H+ + phosphate + GDP + YOL013C_COP_coated in the endoplasmic reticulum. YOL013C_COPII_TransM_ERGL1B_sec_Sec12p_Sar1p_Sec23p_Sec24p_Bet1p_Bos1p_complex Pre budding complex forming for soluble proteins, no gene assigned.
- YOL013C → YOL013C_mature in the Golgi. YOL013C Mature, no gene assigned.
- YOL031C_misfolding → YOL031C_subunit in the cytoplasm. YOL031C_degradation_misfolding_c, no gene assigned.
- 522 H2O + 522 ATP + YOL031C_subunit → 522 H+ + 522 phosphate + 32 L-glutamate + 9 L-methionine + 15 L-alanine + 14 L-glutamine + 522 ADP + 30 L-aspartate + 14 L-glycine + 19 L-arginine + 37 L-asparagine + 37 L-serine + 4 L-cysteine + 11 L-histidine + 35 L-isoleucine + 15 L-proline + 15 L-threonine + 4 L-tryptophan + 9 L-tyrosine + 45 L-leucine + 27 L-lysine + 18 L-phenylalanine + 13 L-valine in the cytoplasm. r_YOL031C_subunit_degradation, no gene assigned.
- 6 GDP-alpha-D-mannose + YOL031C_M8 → 6 GDP + YOL031C_M8_GNG_G1 in the Golgi. YOL031C M8 GLNG Golgi N linked glycosylation I sec Och1p complex, no gene assigned.
- 54 GDP-alpha-D-mannose + YOL031C_M8_GNG_G1 → 54 GDP + YOL031C_M8_GNG_G2 in the Golgi. YOL031C M8 GLNG Golgi N linked glycosylation II sec MPOLI complex, no gene assigned.
- 180 GDP-alpha-D-mannose + YOL031C_M8_GNG_G2 → 180 GDP + YOL031C_M8_GNG_G3 in the Golgi. YOL031C M8 GLNG Golgi N linked glycosylation III sec MPoLII complex, no gene assigned.
- 6 GDP-alpha-D-mannose + YOL031C_M8_GNG_G3 → 6 GDP + YOL031C_M8_GNG_G4 in the Golgi. YOL031C M8 GLNG Golgi N linked glycosylation II sec Mnn1p Mnn2p Mnn5p complex, no gene assigned.
- YOL031C_M8_GNG_G4 → YOL031C_M8_GNG_G4_mature in the Golgi. YOL031C_M8_GNG_G4 Mature, no gene assigned.
- YOL031C_mature → YOL031C_folding in the endoplasmic reticulum. YOL031C_M8_GNG_G4_mature_GLER3_final demand, no gene assigned.
- 7 H2O + 7 ATP + YOR036W → 7 H+ + 7 phosphate + 7 ADP + YOR036W_misf in the endoplasmic reticulum. YOR036W ERAD misfold sec Kar2p complex, no gene assigned.
- YOR036W_misf → YOR036W_misf_G1 in the endoplasmic reticulum. YOR036W_ERAD2B, no gene assigned.
- YOR036W_misf_G1 → YOR036W_misf_G2 in the endoplasmic reticulum. YOR036W_ER no real function3, no gene assigned.
- YOR036W_misf_G2 → YOR036W_misf_G3 in the endoplasmic reticulum. YOR036W_ER no real function4, no gene assigned.
- YOR036W_misf_G3 → YOR036W_misf_G4 in the endoplasmic reticulum. YOR036W_GPImisfoldII, no gene assigned.
- YOR036W_misf_G4 → YOR036W_misf_G5 in the endoplasmic reticulum. YOR036W_Survaliancecplx formation of misfoled protein_Yos9p_Hrd3p_Hrd1p_Usa1p_Der1p, no gene assigned.
- YOR036W_misf → YOR036W_misf2 in the endoplasmic reticulum. YOR036W_cycle_accumulation, no gene assigned.
- 70 H2O + 70 ATP + YOR036W_misf2 → 70 H+ + 70 phosphate + 70 ADP + YOR036W_misfolding_acc in the endoplasmic reticulum. YOR036W cycle accumulation sec acc kar2p complex, no gene assigned.
- YOR036W_misf_G6 → YOR036W_misfolding in the cytoplasm. YOR036W ERAD sec Dsk2p Rad23p Uba1p complex, no gene assigned.
- YOR036W_misfolding → YOR036W_subunit in the cytoplasm. YOR036W_degradation_misfolding_c, no gene assigned.
- 374 H2O + 374 ATP + YOR036W_subunit → 374 H+ + 374 phosphate + 31 L-glutamate + 8 L-methionine + 18 L-alanine + 23 L-glutamine + 374 ADP + 16 L-aspartate + 12 L-glycine + 18 L-arginine + 16 L-asparagine + 23 L-serine + 24 L-isoleucine + 3 L-proline + 13 L-threonine + 2 L-tryptophan + 5 L-tyrosine + 24 L-leucine + 18 L-lysine + 14 L-phenylalanine + 21 L-valine in the cytoplasm. r_YOR036W_subunit_degradation, no gene assigned.
- H2O + GTP + YOR036W → H+ + phosphate + GDP + YOR036W_COP_coated in the endoplasmic reticulum. YOR036W_COPII_TransM_ERGL1B_sec_Sec12p_Sar1p_Sec23p_Sec24p_Bet1p_Bos1p_complex Pre budding complex forming for soluble proteins, no gene assigned.
- YOR036W → YOR036W_mature in the Golgi. YOR036W Mature, no gene assigned.
- 17 H2O + 17 ATP + YOR069W → 17 H+ + 17 phosphate + 17 ADP + YOR069W_misf in the endoplasmic reticulum. YOR069W ERAD misfold sec Kar2p complex, no gene assigned.
- YOR069W_misf → YOR069W_misf_G1 in the endoplasmic reticulum. YOR069W_ERAD2B, no gene assigned.
- YOR069W_misf_G1 → YOR069W_misf_G2 in the endoplasmic reticulum. YOR069W_ER no real function3, no gene assigned.
- YOR069W_misf_G2 → YOR069W_misf_G3 in the endoplasmic reticulum. YOR069W_ER no real function4, no gene assigned.
- YOR069W_misf_G3 → YOR069W_misf_G4 in the endoplasmic reticulum. YOR069W_GPImisfoldII, no gene assigned.
- YOR069W_misf_G4 → YOR069W_misf_G5 in the endoplasmic reticulum. YOR069W_Survaliancecplx formation of misfoled protein_Yos9p_Hrd3p_Hrd1p_Usa1p_Der1p, no gene assigned.
- YOR069W_misf → YOR069W_misf2 in the endoplasmic reticulum. YOR069W_cycle_accumulation, no gene assigned.
- 170 H2O + 170 ATP + YOR069W_misf2 → 170 H+ + 170 phosphate + 170 ADP + YOR069W_misfolding_acc in the endoplasmic reticulum. YOR069W cycle accumulation sec acc kar2p complex, no gene assigned.
- YOR069W_misf_G6 → YOR069W_misfolding in the cytoplasm. YOR069W ERAD sec Dsk2p Rad23p Uba1p complex, no gene assigned.
- YOR069W_misfolding → YOR069W_subunit in the cytoplasm. YOR069W_degradation_misfolding_c, no gene assigned.
- 877 H2O + 877 ATP + YOR069W_subunit → 877 H+ + 877 phosphate + 70 L-glutamate + 12 L-methionine + 39 L-alanine + 27 L-glutamine + 877 ADP + 46 L-aspartate + 29 L-glycine + 32 L-arginine + 44 L-asparagine + 70 L-serine + 2 L-cysteine + 9 L-histidine + 36 L-isoleucine + 25 L-proline + 35 L-threonine + 6 L-tryptophan + 12 L-tyrosine + 60 L-leucine + 59 L-lysine + 32 L-phenylalanine + 31 L-valine in the cytoplasm. r_YOR069W_subunit_degradation, no gene assigned.
- H2O + GTP + YOR069W → H+ + phosphate + GDP + YOR069W_COP_coated in the endoplasmic reticulum. YOR069W_s_COPII_normal_ERGL1A_sec_Sec12p_Sar1p_Sec23p_Sec24p_Erv29p_Bet1p_Bos1p_complex Pre budding complex forming for soluble proteins, no gene assigned.
- YOR069W → YOR069W_mature in the Golgi. YOR069W Mature, no gene assigned.
- 9 H2O + 9 ATP + YOR085W → 9 H+ + 9 phosphate + 9 ADP + YOR085W_misf in the endoplasmic reticulum. YOR085W ERAD misfold sec Kar2p complex, no gene assigned.
- YOR085W_misf → YOR085W_misf_G1 in the endoplasmic reticulum. YOR085W_ERAD2B, no gene assigned.
- YOR085W_misf_G1 → YOR085W_misf_G2 in the endoplasmic reticulum. YOR085W_ER no real function3, no gene assigned.
- YOR085W_misf_G2 → YOR085W_misf_G3 in the endoplasmic reticulum. YOR085W_ER no real function4, no gene assigned.
- YOR085W_misf_G3 → YOR085W_misf_G4 in the endoplasmic reticulum. YOR085W_GPImisfoldII, no gene assigned.
- YOR085W_misf_G4 → YOR085W_misf_G5 in the endoplasmic reticulum. YOR085W sec Cue1p Ubc6p Ubc7p Hrd1p Hrd3p Der1p complex, no gene assigned.
- YOR085W_misf_G4 → YOR085W_misf_G5 in the endoplasmic reticulum. YOR085W_ERADM2_sec_Cue1p_Ubc6p_Ubc7p_Doa10p_complex, no gene assigned.
- YOR085W_misf → YOR085W_misf2 in the endoplasmic reticulum. YOR085W_cycle_accumulation, no gene assigned.
- 90 H2O + 90 ATP + YOR085W_misf2 → 90 H+ + 90 phosphate + 90 ADP + YOR085W_misfolding_acc in the endoplasmic reticulum. YOR085W cycle accumulation sec acc kar2p complex, no gene assigned.
- YOR085W_misf_G6 → YOR085W_misfolding in the cytoplasm. YOR085W ERAD sec Dsk2p Rad23p Uba1p complex, no gene assigned.
- YOR085W_misfolding → YOR085W_subunit in the cytoplasm. YOR085W_degradation_misfolding_c, no gene assigned.
- 426 H2O + 426 ATP + YOR085W_subunit → 426 H+ + 426 phosphate + 12 L-glutamate + 9 L-methionine + 24 L-alanine + 13 L-glutamine + 426 ADP + 12 L-aspartate + 7 L-glycine + 7 L-arginine + 13 L-asparagine + 32 L-serine + 4 L-cysteine + 6 L-histidine + 35 L-isoleucine + 20 L-proline + 22 L-threonine + 3 L-tryptophan + 9 L-tyrosine + 33 L-leucine + 21 L-lysine + 30 L-phenylalanine + 17 L-valine in the cytoplasm. r_YOR085W_subunit_degradation, no gene assigned.
- H2O + GTP + YOR085W → H+ + phosphate + GDP + YOR085W_COP_coated in the endoplasmic reticulum. YOR085W_COPII_TransM_ERGL1B_sec_Sec12p_Sar1p_Sec23p_Sec24p_Bet1p_Bos1p_complex Pre budding complex forming for soluble proteins, no gene assigned.
- YOR085W → YOR085W_mature in the Golgi. YOR085W Mature, no gene assigned.
- 3 H2O + 3 ATP + YOR103C → 3 H+ + 3 phosphate + 3 ADP + YOR103C_misf in the endoplasmic reticulum. YOR103C ERAD misfold sec Kar2p complex, no gene assigned.
- YOR103C_misf → YOR103C_misf_G1 in the endoplasmic reticulum. YOR103C_ERAD2B, no gene assigned.
- YOR103C_misf_G1 → YOR103C_misf_G2 in the endoplasmic reticulum. YOR103C_ER no real function3, no gene assigned.
- YOR103C_misf_G2 → YOR103C_misf_G3 in the endoplasmic reticulum. YOR103C_ER no real function4, no gene assigned.
- YOR103C_misf_G3 → YOR103C_misf_G4 in the endoplasmic reticulum. YOR103C_GPImisfoldII, no gene assigned.
- YOR103C_misf_G4 → YOR103C_misf_G5 in the endoplasmic reticulum. YOR103C sec Cue1p Ubc6p Ubc7p Hrd1p Hrd3p Der1p complex, no gene assigned.
- YOR103C_misf_G4 → YOR103C_misf_G5 in the endoplasmic reticulum. YOR103C_ERADM2_sec_Cue1p_Ubc6p_Ubc7p_Doa10p_complex, no gene assigned.
- YOR103C_misf → YOR103C_misf2 in the endoplasmic reticulum. YOR103C_cycle_accumulation, no gene assigned.
- 30 H2O + 30 ATP + YOR103C_misf2 → 30 H+ + 30 phosphate + 30 ADP + YOR103C_misfolding_acc in the endoplasmic reticulum. YOR103C cycle accumulation sec acc kar2p complex, no gene assigned.
- YOR103C_misf_G6 → YOR103C_misfolding in the cytoplasm. YOR103C ERAD sec Dsk2p Rad23p Uba1p complex, no gene assigned.
- YOR103C_misfolding → YOR103C_subunit in the cytoplasm. YOR103C_degradation_misfolding_c, no gene assigned.
- 169 H2O + 169 ATP + YOR103C_subunit → 169 H+ + 169 phosphate + 3 L-glutamate + 3 L-methionine + 11 L-alanine + 5 L-glutamine + 169 ADP + 3 L-aspartate + 4 L-glycine + 4 L-arginine + 6 L-asparagine + 8 L-serine + 5 L-cysteine + 2 L-histidine + 12 L-isoleucine + 5 L-proline + 8 L-threonine + 2 L-tyrosine + 16 L-leucine + 9 L-lysine + 17 L-phenylalanine + 8 L-valine in the cytoplasm. r_YOR103C_subunit_degradation, no gene assigned.
- H2O + GTP + YOR103C → H+ + phosphate + GDP + YOR103C_COP_coated in the endoplasmic reticulum. YOR103C_COPII_TransM_ERGL1B_sec_Sec12p_Sar1p_Sec23p_Sec24p_Bet1p_Bos1p_complex Pre budding complex forming for soluble proteins, no gene assigned.
- YOR103C → YOR103C_mature in the Golgi. YOR103C Mature, no gene assigned.
- YOR103C_mature → YOR103C_folding in the endoplasmic reticulum. YOR103C_mature_GLER3_final demand, no gene assigned.
- 7 H2O + 7 ATP + YOR106W → 7 H+ + 7 phosphate + 7 ADP + YOR106W_misf in the endoplasmic reticulum. YOR106W ERAD misfold sec Kar2p complex, no gene assigned.
- YOR106W_misf → YOR106W_misf_G1 in the endoplasmic reticulum. YOR106W_ERAD2B, no gene assigned.
- YOR106W_misf_G1 → YOR106W_misf_G2 in the endoplasmic reticulum. YOR106W_ER no real function3, no gene assigned.
- YOR106W_misf_G2 → YOR106W_misf_G3 in the endoplasmic reticulum. YOR106W_ER no real function4, no gene assigned.
- YOR106W_misf_G3 → YOR106W_misf_G4 in the endoplasmic reticulum. YOR106W_GPImisfoldII, no gene assigned.
- YOR106W_misf_G4 → YOR106W_misf_G5 in the endoplasmic reticulum. YOR106W_Survaliancecplx formation of misfoled protein_Yos9p_Hrd3p_Hrd1p_Usa1p_Der1p, no gene assigned.
- YOR106W_misf → YOR106W_misf2 in the endoplasmic reticulum. YOR106W_cycle_accumulation, no gene assigned.
- 70 H2O + 70 ATP + YOR106W_misf2 → 70 H+ + 70 phosphate + 70 ADP + YOR106W_misfolding_acc in the endoplasmic reticulum. YOR106W cycle accumulation sec acc kar2p complex, no gene assigned.
- YOR106W_misf_G6 → YOR106W_misfolding in the cytoplasm. YOR106W ERAD sec Dsk2p Rad23p Uba1p complex, no gene assigned.
- YOR106W_misfolding → YOR106W_subunit in the cytoplasm. YOR106W_degradation_misfolding_c, no gene assigned.
- 367 H2O + 367 ATP + YOR106W_subunit → 367 H+ + 367 phosphate + 26 L-glutamate + 4 L-methionine + 9 L-alanine + 35 L-glutamine + 367 ADP + 11 L-aspartate + 10 L-glycine + 13 L-arginine + 16 L-asparagine + 26 L-serine + 4 L-cysteine + 10 L-histidine + 23 L-isoleucine + 8 L-proline + 16 L-threonine + 4 L-tyrosine + 25 L-leucine + 22 L-lysine + 8 L-phenylalanine + 14 L-valine in the cytoplasm. r_YOR106W_subunit_degradation, no gene assigned.
- H2O + GTP + YOR106W → H+ + phosphate + GDP + YOR106W_COP_coated in the endoplasmic reticulum. YOR106W_COPII_TransM_ERGL1B_sec_Sec12p_Sar1p_Sec23p_Sec24p_Bet1p_Bos1p_complex Pre budding complex forming for soluble proteins, no gene assigned.
- YOR106W → YOR106W_mature in the Golgi. YOR106W Mature, no gene assigned.
- 7 H2O + 7 ATP + YOR115C → 7 H+ + 7 phosphate + 7 ADP + YOR115C_misf in the endoplasmic reticulum. YOR115C ERAD misfold sec Kar2p complex, no gene assigned.
- YOR115C_misf → YOR115C_misf_G1 in the endoplasmic reticulum. YOR115C_ERAD2B, no gene assigned.
- YOR115C_misf_G1 → YOR115C_misf_G2 in the endoplasmic reticulum. YOR115C_ER no real function3, no gene assigned.
- YOR115C_misf_G2 → YOR115C_misf_G3 in the endoplasmic reticulum. YOR115C_ER no real function4, no gene assigned.
- YOR115C_misf_G3 → YOR115C_misf_G4 in the endoplasmic reticulum. YOR115C_GPImisfoldII, no gene assigned.
- YOR115C_misf_G4 → YOR115C_misf_G5 in the endoplasmic reticulum. YOR115C_Survaliancecplx formation of misfoled protein_Yos9p_Hrd3p_Hrd1p_Usa1p_Der1p, no gene assigned.
- YOR115C_misf → YOR115C_misf2 in the endoplasmic reticulum. YOR115C_cycle_accumulation, no gene assigned.
- 70 H2O + 70 ATP + YOR115C_misf2 → 70 H+ + 70 phosphate + 70 ADP + YOR115C_misfolding_acc in the endoplasmic reticulum. YOR115C cycle accumulation sec acc kar2p complex, no gene assigned.
- YOR115C_misf_G6 → YOR115C_misfolding in the cytoplasm. YOR115C ERAD sec Dsk2p Rad23p Uba1p complex, no gene assigned.
- YOR115C_misfolding → YOR115C_subunit in the cytoplasm. YOR115C_degradation_misfolding_c, no gene assigned.
- 348 H2O + 348 ATP + YOR115C_subunit → 348 H+ + 348 phosphate + 22 L-glutamate + 10 L-methionine + 7 L-alanine + 17 L-glutamine + 348 ADP + 12 L-aspartate + 13 L-glycine + 12 L-arginine + 17 L-asparagine + 24 L-serine + 2 L-cysteine + 8 L-histidine + 24 L-isoleucine + 13 L-proline + 9 L-threonine + L-tryptophan + 7 L-tyrosine + 27 L-leucine + 17 L-lysine + 12 L-phenylalanine + 15 L-valine in the cytoplasm. r_YOR115C_subunit_degradation, no gene assigned.
- H2O + GTP + YOR115C → H+ + phosphate + GDP + YOR115C_COP_coated in the endoplasmic reticulum. YOR115C_s_COPII_normal_ERGL1A_sec_Sec12p_Sar1p_Sec23p_Sec24p_Erv29p_Bet1p_Bos1p_complex Pre budding complex forming for soluble proteins, no gene assigned.
- YOR115C → YOR115C_mature in the Golgi. YOR115C Mature, no gene assigned.
- YOR115C_mature → YOR115C_folding in the Golgi. YOR115C mature transportFromGolgiToOthercompartment, no gene assigned.
- 17 H2O + 17 ATP + YOR254C → 17 H+ + 17 phosphate + 17 ADP + YOR254C_misf in the endoplasmic reticulum. YOR254C ERAD misfold sec Kar2p complex, no gene assigned.
- YOR254C_misf → YOR254C_misf_G1 in the endoplasmic reticulum. YOR254C_ERAD2B, no gene assigned.
- YOR254C_misf_G1 → YOR254C_misf_G2 in the endoplasmic reticulum. YOR254C_ER no real function3, no gene assigned.
- YOR254C_misf_G2 → YOR254C_misf_G3 in the endoplasmic reticulum. YOR254C_ER no real function4, no gene assigned.
- YOR254C_misf_G3 → YOR254C_misf_G4 in the endoplasmic reticulum. YOR254C_GPImisfoldII, no gene assigned.
- YOR254C_misf_G4 → YOR254C_misf_G5 in the endoplasmic reticulum. YOR254C sec Cue1p Ubc6p Ubc7p Hrd1p Hrd3p Der1p complex, no gene assigned.
- YOR254C_misf_G4 → YOR254C_misf_G5 in the endoplasmic reticulum. YOR254C_ERADM2_sec_Cue1p_Ubc6p_Ubc7p_Doa10p_complex, no gene assigned.
- YOR254C_misf → YOR254C_misf2 in the endoplasmic reticulum. YOR254C_cycle_accumulation, no gene assigned.
- 170 H2O + 170 ATP + YOR254C_misf2 → 170 H+ + 170 phosphate + 170 ADP + YOR254C_misfolding_acc in the endoplasmic reticulum. YOR254C cycle accumulation sec acc kar2p complex, no gene assigned.
- YOR254C_misf_G6 → YOR254C_misfolding in the cytoplasm. YOR254C ERAD sec Dsk2p Rad23p Uba1p complex, no gene assigned.
- YOR254C_misfolding → YOR254C_subunit in the cytoplasm. YOR254C_degradation_misfolding_c, no gene assigned.
- 834 H2O + 834 ATP + YOR254C_subunit → 834 H+ + 834 phosphate + 41 L-glutamate + 9 L-methionine + 33 L-alanine + 24 L-glutamine + 834 ADP + 54 L-aspartate + 27 L-glycine + 23 L-arginine + 30 L-asparagine + 47 L-serine + 7 L-cysteine + 13 L-histidine + 50 L-isoleucine + 34 L-proline + 40 L-threonine + 7 L-tryptophan + 19 L-tyrosine + 62 L-leucine + 52 L-lysine + 34 L-phenylalanine + 37 L-valine in the cytoplasm. r_YOR254C_subunit_degradation, no gene assigned.
- H2O + GTP + YOR254C → H+ + phosphate + GDP + YOR254C_COP_coated in the endoplasmic reticulum. YOR254C_COPII_TransM_ERGL1B_sec_Sec12p_Sar1p_Sec23p_Sec24p_Bet1p_Bos1p_complex Pre budding complex forming for soluble proteins, no gene assigned.
- YOR254C → YOR254C_mature in the Golgi. YOR254C Mature, no gene assigned.
- 5 H2O + 5 ATP + YPL010W → 5 H+ + 5 phosphate + 5 ADP + YPL010W_misf in the endoplasmic reticulum. YPL010W ERAD misfold sec Kar2p complex, no gene assigned.
- YPL010W_misf → YPL010W_misf_G1 in the endoplasmic reticulum. YPL010W_ERAD2B, no gene assigned.
- YPL010W_misf_G1 → YPL010W_misf_G2 in the endoplasmic reticulum. YPL010W_ER no real function3, no gene assigned.
- YPL010W_misf_G2 → YPL010W_misf_G3 in the endoplasmic reticulum. YPL010W_ER no real function4, no gene assigned.
- YPL010W_misf_G3 → YPL010W_misf_G4 in the endoplasmic reticulum. YPL010W_GPImisfoldII, no gene assigned.
- YPL010W_misf_G4 → YPL010W_misf_G5 in the endoplasmic reticulum. YPL010W_Survaliancecplx formation of misfoled protein_Yos9p_Hrd3p_Hrd1p_Usa1p_Der1p, no gene assigned.
- YPL010W_misf → YPL010W_misf2 in the endoplasmic reticulum. YPL010W_cycle_accumulation, no gene assigned.
- 50 H2O + 50 ATP + YPL010W_misf2 → 50 H+ + 50 phosphate + 50 ADP + YPL010W_misfolding_acc in the endoplasmic reticulum. YPL010W cycle accumulation sec acc kar2p complex, no gene assigned.
- YPL010W_misf_G6 → YPL010W_misfolding in the cytoplasm. YPL010W ERAD sec Dsk2p Rad23p Uba1p complex, no gene assigned.
- YPL010W_misfolding → YPL010W_subunit in the cytoplasm. YPL010W_degradation_misfolding_c, no gene assigned.
- 245 H2O + 245 ATP + YPL010W_subunit → 245 H+ + 245 phosphate + 15 L-glutamate + 5 L-methionine + 10 L-alanine + 15 L-glutamine + 245 ADP + 13 L-aspartate + 10 L-glycine + 6 L-arginine + 8 L-asparagine + 13 L-serine + 4 L-histidine + 15 L-isoleucine + 5 L-proline + 7 L-threonine + L-tryptophan + 9 L-tyrosine + 24 L-leucine + 14 L-lysine + 7 L-phenylalanine + 9 L-valine in the cytoplasm. r_YPL010W_subunit_degradation, no gene assigned.
- H2O + GTP + YPL010W → H+ + phosphate + GDP + YPL010W_COP_coated in the endoplasmic reticulum. YPL010W_s_COPII_normal_ERGL1A_sec_Sec12p_Sar1p_Sec23p_Sec24p_Erv29p_Bet1p_Bos1p_complex Pre budding complex forming for soluble proteins, no gene assigned.
- YPL010W → YPL010W_mature in the Golgi. YPL010W Mature, no gene assigned.
- YPL010W_mature → YPL010W_folding in the Golgi. YPL010W mature transportFromGolgiToOthercompartment, no gene assigned.
- 10 H2O + 10 ATP + YPL050C → 10 H+ + 10 phosphate + 10 ADP + YPL050C_misf in the endoplasmic reticulum. YPL050C ERAD misfold sec Kar2p complex, no gene assigned.
- YPL050C_misf → YPL050C_misf_G1 in the endoplasmic reticulum. YPL050C_ERAD2B, no gene assigned.
- YPL050C_misf_G1 → YPL050C_misf_G2 in the endoplasmic reticulum. YPL050C_ER no real function3, no gene assigned.
- YPL050C_misf_G2 → YPL050C_misf_G3 in the endoplasmic reticulum. YPL050C_ER no real function4, no gene assigned.
- YPL050C_misf_G3 → YPL050C_misf_G4 in the endoplasmic reticulum. YPL050C_GPImisfoldII, no gene assigned.
- YPL050C_misf_G4 → YPL050C_misf_G5 in the endoplasmic reticulum. YPL050C sec Cue1p Ubc6p Ubc7p Hrd1p Hrd3p Der1p complex, no gene assigned.
- YPL050C_misf_G4 → YPL050C_misf_G5 in the endoplasmic reticulum. YPL050C_ERADM2_sec_Cue1p_Ubc6p_Ubc7p_Doa10p_complex, no gene assigned.
- YPL050C_misf → YPL050C_misf2 in the endoplasmic reticulum. YPL050C_cycle_accumulation, no gene assigned.
- 100 H2O + 100 ATP + YPL050C_misf2 → 100 H+ + 100 phosphate + 100 ADP + YPL050C_misfolding_acc in the endoplasmic reticulum. YPL050C cycle accumulation sec acc kar2p complex, no gene assigned.
- YPL050C_misf_G6 → YPL050C_misfolding in the cytoplasm. YPL050C ERAD sec Dsk2p Rad23p Uba1p complex, no gene assigned.
- YPL050C_misfolding → YPL050C_subunit in the cytoplasm. YPL050C_degradation_misfolding_c, no gene assigned.
- 486 H2O + 486 ATP + YPL050C_subunit → 486 H+ + 486 phosphate + 29 L-glutamate + 11 L-methionine + 27 L-alanine + 18 L-glutamine + 486 ADP + 21 L-aspartate + 19 L-glycine + 14 L-arginine + 19 L-asparagine + 16 L-serine + L-cysteine + 16 L-histidine + 28 L-isoleucine + 16 L-proline + 19 L-threonine + 6 L-tryptophan + 18 L-tyrosine + 36 L-leucine + 28 L-lysine + 20 L-phenylalanine + 13 L-valine in the cytoplasm. r_YPL050C_subunit_degradation, no gene assigned.
- H2O + GTP + YPL050C → H+ + phosphate + GDP + YPL050C_COP_coated in the endoplasmic reticulum. YPL050C_COPII_TransM_ERGL1B_sec_Sec12p_Sar1p_Sec23p_Sec24p_Bet1p_Bos1p_complex Pre budding complex forming for soluble proteins, no gene assigned.
- YPL050C → YPL050C_mature in the Golgi. YPL050C Mature, no gene assigned.
- 55 H2O + 55 ATP + YPL085W → 55 H+ + 55 phosphate + 55 ADP + YPL085W_misf in the endoplasmic reticulum. YPL085W ERAD misfold sec Kar2p complex, no gene assigned.
- YPL085W_misf → YPL085W_misf_G1 in the endoplasmic reticulum. YPL085W_ERAD2B, no gene assigned.
- YPL085W_misf_G1 → YPL085W_misf_G2 in the endoplasmic reticulum. YPL085W_ER no real function3, no gene assigned.
- YPL085W_misf_G2 → YPL085W_misf_G3 in the endoplasmic reticulum. YPL085W_ER no real function4, no gene assigned.
- YPL085W_misf_G3 → YPL085W_misf_G4 in the endoplasmic reticulum. YPL085W_GPImisfoldII, no gene assigned.
- YPL085W_misf_G4 → YPL085W_misf_G5 in the endoplasmic reticulum. YPL085W_Survaliancecplx formation of misfoled protein_Yos9p_Hrd3p_Hrd1p_Usa1p_Der1p, no gene assigned.
- YPL085W_misf → YPL085W_misf2 in the endoplasmic reticulum. YPL085W_cycle_accumulation, no gene assigned.
- 550 H2O + 550 ATP + YPL085W_misf2 → 550 H+ + 550 phosphate + 550 ADP + YPL085W_misfolding_acc in the endoplasmic reticulum. YPL085W cycle accumulation sec acc kar2p complex, no gene assigned.
- YPL085W_misf_G6 → YPL085W_misfolding in the cytoplasm. YPL085W ERAD sec Dsk2p Rad23p Uba1p complex, no gene assigned.
- YPL085W_misfolding → YPL085W_subunit in the cytoplasm. YPL085W_degradation_misfolding_c, no gene assigned.
- 2853 H2O + 2853 ATP + YPL085W_subunit → 2853 H+ + 2853 phosphate + 158 L-glutamate + 35 L-methionine + 141 L-alanine + 113 L-glutamine + 2853 ADP + 135 L-aspartate + 95 L-glycine + 58 L-arginine + 168 L-asparagine + 249 L-serine + 3 L-cysteine + 48 L-histidine + 116 L-isoleucine + 175 L-proline + 141 L-threonine + 16 L-tryptophan + 54 L-tyrosine + 155 L-leucine + 162 L-lysine + 59 L-phenylalanine + 115 L-valine in the cytoplasm. r_YPL085W_subunit_degradation, no gene assigned.
- H2O + GTP + YPL085W → H+ + phosphate + GDP + YPL085W_COP_coated in the endoplasmic reticulum. YPL085W_s_COPII_normal_ERGL1A_sec_Sec12p_Sar1p_Sec23p_Sec24p_Erv29p_Bet1p_Bos1p_complex Pre budding complex forming for soluble proteins, no gene assigned.
- YPL085W → YPL085W_mature in the Golgi. YPL085W Mature, no gene assigned.
- 7 H2O + 7 ATP + YPL094C → 7 H+ + 7 phosphate + 7 ADP + YPL094C_misf in the endoplasmic reticulum. YPL094C ERAD misfold sec Kar2p complex, no gene assigned.
- YPL094C_misf → YPL094C_misf_G1 in the endoplasmic reticulum. YPL094C_ERAD2B, no gene assigned.
- YPL094C_misf_G1 → YPL094C_misf_G2 in the endoplasmic reticulum. YPL094C_ER no real function3, no gene assigned.
- YPL094C_misf_G2 → YPL094C_misf_G3 in the endoplasmic reticulum. YPL094C_ER no real function4, no gene assigned.
- YPL094C_misf_G3 → YPL094C_misf_G4 in the endoplasmic reticulum. YPL094C_GPImisfoldII, no gene assigned.
- YPL094C_misf_G4 → YPL094C_misf_G5 in the endoplasmic reticulum. YPL094C sec Cue1p Ubc6p Ubc7p Hrd1p Hrd3p Der1p complex, no gene assigned.
- YPL094C_misf_G4 → YPL094C_misf_G5 in the endoplasmic reticulum. YPL094C_ERADM2_sec_Cue1p_Ubc6p_Ubc7p_Doa10p_complex, no gene assigned.
- YPL094C_misf → YPL094C_misf2 in the endoplasmic reticulum. YPL094C_cycle_accumulation, no gene assigned.
- 70 H2O + 70 ATP + YPL094C_misf2 → 70 H+ + 70 phosphate + 70 ADP + YPL094C_misfolding_acc in the endoplasmic reticulum. YPL094C cycle accumulation sec acc kar2p complex, no gene assigned.
- YPL094C_misf_G6 → YPL094C_misfolding in the cytoplasm. YPL094C ERAD sec Dsk2p Rad23p Uba1p complex, no gene assigned.
- YPL094C_misfolding → YPL094C_subunit in the cytoplasm. YPL094C_degradation_misfolding_c, no gene assigned.
- 356 H2O + 356 ATP + YPL094C_subunit → 356 H+ + 356 phosphate + 16 L-glutamate + 6 L-methionine + 21 L-alanine + 12 L-glutamine + 356 ADP + 8 L-aspartate + 17 L-glycine + 14 L-arginine + 12 L-asparagine + 19 L-serine + 3 L-cysteine + 5 L-histidine + 19 L-isoleucine + 12 L-proline + 6 L-threonine + 3 L-tryptophan + 15 L-tyrosine + 26 L-leucine + 29 L-lysine + 15 L-phenylalanine + 17 L-valine in the cytoplasm. r_YPL094C_subunit_degradation, no gene assigned.
- H2O + GTP + YPL094C → H+ + phosphate + GDP + YPL094C_COP_coated in the endoplasmic reticulum. YPL094C_COPII_TransM_ERGL1B_sec_Sec12p_Sar1p_Sec23p_Sec24p_Bet1p_Bos1p_complex Pre budding complex forming for soluble proteins, no gene assigned.
- YPL094C → YPL094C_mature in the Golgi. YPL094C Mature, no gene assigned.
- 16 H2O + 16 ATP + YPL210C → 16 H+ + 16 phosphate + 16 ADP + YPL210C_misf in the endoplasmic reticulum. YPL210C ERAD misfold sec Kar2p complex, no gene assigned.
- YPL210C_misf → YPL210C_misf_G1 in the endoplasmic reticulum. YPL210C_ERAD2B, no gene assigned.
- YPL210C_misf_G1 → YPL210C_misf_G2 in the endoplasmic reticulum. YPL210C_ER no real function3, no gene assigned.
- YPL210C_misf_G2 → YPL210C_misf_G3 in the endoplasmic reticulum. YPL210C_ER no real function4, no gene assigned.
- YPL210C_misf_G3 → YPL210C_misf_G4 in the endoplasmic reticulum. YPL210C_GPImisfoldII, no gene assigned.
- YPL210C_misf_G4 → YPL210C_misf_G5 in the endoplasmic reticulum. YPL210C_Survaliancecplx formation of misfoled protein_Yos9p_Hrd3p_Hrd1p_Usa1p_Der1p, no gene assigned.
- YPL210C_misf → YPL210C_misf2 in the endoplasmic reticulum. YPL210C_cycle_accumulation, no gene assigned.
- 160 H2O + 160 ATP + YPL210C_misf2 → 160 H+ + 160 phosphate + 160 ADP + YPL210C_misfolding_acc in the endoplasmic reticulum. YPL210C cycle accumulation sec acc kar2p complex, no gene assigned.
- YPL210C_misf_G6 → YPL210C_misfolding in the cytoplasm. YPL210C ERAD sec Dsk2p Rad23p Uba1p complex, no gene assigned.
- YPL210C_misfolding → YPL210C_subunit in the cytoplasm. YPL210C_degradation_misfolding_c, no gene assigned.
- 804 H2O + 804 ATP + YPL210C_subunit → 804 H+ + 804 phosphate + 38 L-glutamate + 8 L-methionine + 28 L-alanine + 35 L-glutamine + 804 ADP + 35 L-aspartate + 27 L-glycine + 27 L-arginine + 37 L-asparagine + 48 L-serine + 7 L-cysteine + 11 L-histidine + 38 L-isoleucine + 14 L-proline + 28 L-threonine + 5 L-tryptophan + 20 L-tyrosine + 79 L-leucine + 75 L-lysine + 26 L-phenylalanine + 34 L-valine in the cytoplasm. r_YPL210C_subunit_degradation, no gene assigned.
- H2O + GTP + YPL210C → H+ + phosphate + GDP + YPL210C_COP_coated in the endoplasmic reticulum. YPL210C_s_COPII_normal_ERGL1A_sec_Sec12p_Sar1p_Sec23p_Sec24p_Erv29p_Bet1p_Bos1p_complex Pre budding complex forming for soluble proteins, no gene assigned.